One subsystem of AA6 (Toepfer-Lab/C7-maize-syncom), a genome-scale metabolic model of an organism or community that the file does not name: 5 reactions and 4 genes.
The model file names no subsystems; reactions are grouped by the subsystem or pathway that their identifiers have in BiGG, VMH, KEGG or MetaCyc, so a group may be only a fragment of its pathway.

- 5-Dehydro-4-deoxy-D-glucarate + H+ → 2 5 Dioxopentanoate + CO2 + H2O in the cytosol. 5 dehydro 4 deoxyglucarate dehydratase   decarboxylating, encoded by WP_079219145.1.
- 2 5 Dioxopentanoate + H2O + NADP+ ⇌ 2-Oxoglutarate + 2 H+ + NADPH in the cytosol. Ketoglutarate semialdehyde dehydrogenase, encoded by WP_079217256.1.
- 2,5-diketo-D-gluconate + H+ + NADPH → 2-Dehydro-D-gluconate + NADP+ in the cytosol. 2 5 diketo D gluconate reductase, encoded by WP_079216247.1.
- D-Galacturonate + H2O + NAD+ ⇌ D-Galactarate + 2 H+ + NADH in the cytosol. Galacturonate dehydrogenase, encoded by WP_079217628.1.
- D-Glucuronate + H2O + NAD+ ⇌ D-Glucarate + 2 H+ + NADH in the cytosol. Glucoronate dehydrogenase, encoded by WP_079217628.1.

Genes: WP_079219145.1, WP_079216247.1, WP_079217256.1, WP_079217628.1

Subsystem: Alternate Carbon, Ascorbate and Aldarate Metabolism